Cofactor and Prosthetic Group Biosynthesis, FeS clusters metabolism in Pseudomonas putida KT2440
Subsystem of m9-EX_fer_e:2.91Context_Model (extrevaro/e-merlin), a genome-scale metabolic model of Pseudomonas putida KT2440. It holds 3 reactions and 5 genes.
The model file names no subsystems; reactions are grouped by the subsystem or pathway that their identifiers have in BiGG, VMH, KEGG or MetaCyc, so a group may be only a fragment of its pathway.

1. ISC 2Fe 2S Synthesis
   2 Ferredoxin oxided form 2Fe 2S + 2 Fe2+ + 2 IscS with bound sulfur + IscU scaffold protein → 2 Ferredoxin oxided form 2Fe 2S + 4 H+ + 2 IscS sulfur acceptor protein + IscU with bound [2Fe-2S] cluster  (cytosol)
   Genes: (PP_0842 and PP_0843 and PP_0844 and PP_0847) or (PP_0843 and PP_0844 and PP_0847 and PP_2435)

2. ISC 2Fe 2S Synthesis II
   2 Ferredoxin oxided form 2Fe 2S + 2 Fe2+ + 2 IscS with bound sulfur + IscU with bound [2Fe-2S] cluster → 2 Ferredoxin oxided form 2Fe 2S + 4 H+ + 2 IscS sulfur acceptor protein + IscU with two bound [2Fe-2S] clusters  (cytosol)
   Genes: (PP_0842 and PP_0843 and PP_0844 and PP_0847) or (PP_0843 and PP_0844 and PP_0847 and PP_2435)

3. ISC 4Fe 4S Reduction
   2 Ferredoxin oxided form 2Fe 2S + 4 H+ + IscU with two bound [2Fe-2S] clusters → 2 Ferredoxin oxided form 2Fe 2S + IscU with bound [4Fe-4S] cluster  (cytosol)
   Genes: PP_0843 and PP_0847

Genes: PP_0842, PP_0843, PP_0844, PP_0847, PP_2435